Model Exported from COBRA Toolbox (hongzhonglu/large_scale_yeast_proteomics_analysis): Transport (part 9 of 26)
Organism: Saccharomyces cerevisiae S288C
3822 reactions and 554 genes.
The model file names no subsystems; reactions are grouped by the subsystem or pathway that their identifiers have in BiGG, VMH, KEGG or MetaCyc, so a group may be only a fragment of its pathway.

978. PE (1-18:0, 2-18:1) diacylglycerol (1-16:1, 2-18:1) acyltransferase, ER membrane
   diglyceride (1-16:1, 2-18:1) [endoplasmic reticulum membrane] + phosphatidylethanolamine (1-18:0, 2-18:1) [endoplasmic reticulum membrane] + 5.92298e-05 YNR008W [cytoplasm] -> triglyceride (1-16:1, 2-18:1, 3-18:1) [endoplasmic reticulum membrane] + 1-acylglycerophosphoethanolamine (18:0) [endoplasmic reticulum membrane]
   Genes: LRO1 [YNR008W]

979. PE (1-18:1, 2-18:1) diacylglycerol (1-16:1, 2-18:1) acyltransferase, ER membrane
   diglyceride (1-16:1, 2-18:1) [endoplasmic reticulum membrane] + phosphatidylethanolamine (1-18:1, 2-18:1) [endoplasmic reticulum membrane] + 0.000335086 YNR008W [cytoplasm] -> triglyceride (1-16:1, 2-18:1, 3-18:1) [endoplasmic reticulum membrane] + 1-acylglycerophosphoethanolamine (18:1) [endoplasmic reticulum membrane]
   Genes: LRO1 [YNR008W]

980. PC (1-16:0, 2-16:1) diacylglycerol (1-16:1, 2-18:1) acyltransferase, ER membrane
   diglyceride (1-16:1, 2-18:1) [endoplasmic reticulum membrane] + phosphatidylcholine (1-16:0, 2-16:1) [endoplasmic reticulum membrane] + 0.000206321 YNR008W [cytoplasm] -> triglyceride (1-16:1, 2-18:1, 3-16:1) [endoplasmic reticulum membrane] + 1-acylglycerophosphocholine (16:0) [endoplasmic reticulum membrane]
   Genes: LRO1 [YNR008W]

981. PC (1-16:0, 2-18:1) diacylglycerol (1-18:1, 2-18:1) acyltransferase, ER membrane
   triglyceride (1-18:1, 2-18:1, 3-18:1) [endoplasmic reticulum membrane] + 1-acylglycerophosphocholine (16:0) [endoplasmic reticulum membrane] + 4.43782e-05 YNR008W [cytoplasm] -> diglyceride (1-18:1, 2-18:1) [endoplasmic reticulum membrane] + phosphatidylcholine (1-16:0, 2-18:1) [endoplasmic reticulum membrane]
   Genes: LRO1 [YNR008W]

982. cholinephosphotransferase (1-18:1, 2-18:1), ER membrane
   diglyceride (1-18:1, 2-18:1) [endoplasmic reticulum membrane] + CDP-choline [endoplasmic reticulum membrane] + 0.000195163 YNL130C [cytoplasm] -> H+ [endoplasmic reticulum membrane] + CMP [endoplasmic reticulum membrane] + phosphatidylcholine (1-18:1, 2-18:1) [endoplasmic reticulum membrane]
   Genes: CPT1 [YNL130C]

983. PC (1-18:1, 2-18:1) diacylglycerol (1-16:0, 2-18:1) acyltransferase, ER membrane
   diglyceride (1-16:0, 2-18:1) [endoplasmic reticulum membrane] + phosphatidylcholine (1-18:1, 2-18:1) [endoplasmic reticulum membrane] + 4.05706e-05 YNR008W [cytoplasm] -> triglyceride (1-16:0, 2-18:1, 3-18:1) [endoplasmic reticulum membrane] + 1-acylglycerophosphocholine (18:1) [endoplasmic reticulum membrane]
   Genes: LRO1 [YNR008W]

984. triglyceride (1-16:0, 2-18:1, 3-18:1) [endoplasmic reticulum membrane] SLIME rxn
   triglyceride (1-16:0, 2-18:1, 3-18:1) [endoplasmic reticulum membrane] -> 0.256429 C16:0 chain [cytoplasm] + 0.564934 C18:1 chain [cytoplasm] + 0.859411 triglyceride backbone [endoplasmic reticulum membrane]

985. TAG (1-16:0, 2-18:1, 3-18:1) transport, ER membrane-lipid particle
   triglyceride (1-16:0, 2-18:1, 3-18:1) [endoplasmic reticulum membrane] <-> triglyceride (1-16:0, 2-18:1, 3-18:1) [lipid particle]

986. PC (1-18:1, 2-18:1) diacylglycerol (1-16:1, 2-18:1) acyltransferase, ER membrane
   diglyceride (1-16:1, 2-18:1) [endoplasmic reticulum membrane] + phosphatidylcholine (1-18:1, 2-18:1) [endoplasmic reticulum membrane] + 3.74848e-05 YNR008W [cytoplasm] -> triglyceride (1-16:1, 2-18:1, 3-18:1) [endoplasmic reticulum membrane] + 1-acylglycerophosphocholine (18:1) [endoplasmic reticulum membrane]
   Genes: LRO1 [YNR008W]

987. PC (1-18:1, 2-18:1) diacylglycerol (1-18:0, 2-18:1) acyltransferase, ER membrane
   diglyceride (1-18:0, 2-18:1) [endoplasmic reticulum membrane] + phosphatidylcholine (1-18:1, 2-18:1) [endoplasmic reticulum membrane] + 0.000410812 YNR008W [cytoplasm] -> triglyceride (1-18:0, 2-18:1, 3-18:1) [endoplasmic reticulum membrane] + 1-acylglycerophosphocholine (18:1) [endoplasmic reticulum membrane]
   Genes: LRO1 [YNR008W]

988. triglyceride (1-18:0, 2-18:1, 3-18:1) [endoplasmic reticulum membrane] SLIME rxn
   triglyceride (1-18:0, 2-18:1, 3-18:1) [endoplasmic reticulum membrane] -> 0.284483 C18:0 chain [cytoplasm] + 0.564934 C18:1 chain [cytoplasm] + 0.887465 triglyceride backbone [endoplasmic reticulum membrane]

989. PC (1-18:1, 2-18:1) diacylglycerol (1-18:1, 2-18:1) acyltransferase, ER membrane
   diglyceride (1-18:1, 2-18:1) [endoplasmic reticulum membrane] + phosphatidylcholine (1-18:1, 2-18:1) [endoplasmic reticulum membrane] + 1.09338e-05 YNR008W [cytoplasm] -> triglyceride (1-18:1, 2-18:1, 3-18:1) [endoplasmic reticulum membrane] + 1-acylglycerophosphocholine (18:1) [endoplasmic reticulum membrane]
   Genes: LRO1 [YNR008W]

990. PC (1-16:1, 2-18:1) diacylglycerol (1-18:1, 2-18:1) acyltransferase, ER membrane
   triglyceride (1-18:1, 2-18:1, 3-18:1) [endoplasmic reticulum membrane] + 1-acylglycerophosphocholine (16:1) [endoplasmic reticulum membrane] + 2.04302e-05 YNR008W [cytoplasm] -> diglyceride (1-18:1, 2-18:1) [endoplasmic reticulum membrane] + phosphatidylcholine (1-16:1, 2-18:1) [endoplasmic reticulum membrane]
   Genes: LRO1 [YNR008W]

991. PE (1-16:0, 2-16:1) diacylglycerol (1-18:1, 2-18:1) acyltransferase, ER membrane
   diglyceride (1-18:1, 2-18:1) [endoplasmic reticulum membrane] + phosphatidylethanolamine (1-16:0, 2-16:1) [endoplasmic reticulum membrane] + 8.90588e-05 YNR008W [cytoplasm] -> triglyceride (1-18:1, 2-18:1, 3-16:1) [endoplasmic reticulum membrane] + 1-acylglycerophosphoethanolamine (16:0) [endoplasmic reticulum membrane]
   Genes: LRO1 [YNR008W]

992. PE (1-16:1, 2-16:1) diacylglycerol (1-18:1, 2-18:1) acyltransferase, ER membrane
   diglyceride (1-18:1, 2-18:1) [endoplasmic reticulum membrane] + phosphatidylethanolamine (1-16:1, 2-16:1) [endoplasmic reticulum membrane] + 3.25603e-05 YNR008W [cytoplasm] -> triglyceride (1-18:1, 2-18:1, 3-16:1) [endoplasmic reticulum membrane] + 1-acylglycerophosphoethanolamine (16:1) [endoplasmic reticulum membrane]
   Genes: LRO1 [YNR008W]

993. PE (1-18:0, 2-16:1) diacylglycerol (1-18:1, 2-18:1) acyltransferase, ER membrane
   diglyceride (1-18:1, 2-18:1) [endoplasmic reticulum membrane] + phosphatidylethanolamine (1-18:0, 2-16:1) [endoplasmic reticulum membrane] + 4.98292e-05 YNR008W [cytoplasm] -> triglyceride (1-18:1, 2-18:1, 3-16:1) [endoplasmic reticulum membrane] + 1-acylglycerophosphoethanolamine (18:0) [endoplasmic reticulum membrane]
   Genes: LRO1 [YNR008W]

994. PE (1-18:1, 2-16:1) diacylglycerol (1-18:1, 2-18:1) acyltransferase, ER membrane
   diglyceride (1-18:1, 2-18:1) [endoplasmic reticulum membrane] + phosphatidylethanolamine (1-18:1, 2-16:1) [endoplasmic reticulum membrane] + 0.000110206 YNR008W [cytoplasm] -> triglyceride (1-18:1, 2-18:1, 3-16:1) [endoplasmic reticulum membrane] + 1-acylglycerophosphoethanolamine (18:1) [endoplasmic reticulum membrane]
   Genes: LRO1 [YNR008W]

995. PE (1-16:0, 2-18:1) diacylglycerol (1-18:1, 2-18:1) acyltransferase, ER membrane
   diglyceride (1-18:1, 2-18:1) [endoplasmic reticulum membrane] + phosphatidylethanolamine (1-16:0, 2-18:1) [endoplasmic reticulum membrane] + 1.54555e-05 YNR008W [cytoplasm] -> triglyceride (1-18:1, 2-18:1, 3-18:1) [endoplasmic reticulum membrane] + 1-acylglycerophosphoethanolamine (16:0) [endoplasmic reticulum membrane]
   Genes: LRO1 [YNR008W]

996. PC (1-18:0, 2-18:1) diacylglycerol (1-18:1, 2-18:1) acyltransferase, ER membrane
   triglyceride (1-18:1, 2-18:1, 3-18:1) [endoplasmic reticulum membrane] + 1-acylglycerophosphocholine (18:0) [endoplasmic reticulum membrane] + 9.93007e-05 YNR008W [cytoplasm] -> diglyceride (1-18:1, 2-18:1) [endoplasmic reticulum membrane] + phosphatidylcholine (1-18:0, 2-18:1) [endoplasmic reticulum membrane]
   Genes: LRO1 [YNR008W]

997. PE (1-16:1, 2-18:1) diacylglycerol (1-18:1, 2-18:1) acyltransferase, ER membrane
   diglyceride (1-18:1, 2-18:1) [endoplasmic reticulum membrane] + phosphatidylethanolamine (1-16:1, 2-18:1) [endoplasmic reticulum membrane] + 0.000114404 YNR008W [cytoplasm] -> triglyceride (1-18:1, 2-18:1, 3-18:1) [endoplasmic reticulum membrane] + 1-acylglycerophosphoethanolamine (16:1) [endoplasmic reticulum membrane]
   Genes: LRO1 [YNR008W]

998. triglyceride (1-18:1, 2-18:1, 3-18:1) [endoplasmic reticulum membrane] SLIME rxn
   triglyceride (1-18:1, 2-18:1, 3-18:1) [endoplasmic reticulum membrane] -> 0.8474 C18:1 chain [cytoplasm] + 0.885449 triglyceride backbone [endoplasmic reticulum membrane]

999. PE (1-18:0, 2-18:1) diacylglycerol (1-18:1, 2-18:1) acyltransferase, ER membrane
   diglyceride (1-18:1, 2-18:1) [endoplasmic reticulum membrane] + phosphatidylethanolamine (1-18:0, 2-18:1) [endoplasmic reticulum membrane] + 9.59753e-05 YNR008W [cytoplasm] -> triglyceride (1-18:1, 2-18:1, 3-18:1) [endoplasmic reticulum membrane] + 1-acylglycerophosphoethanolamine (18:0) [endoplasmic reticulum membrane]
   Genes: LRO1 [YNR008W]

1000. PE (1-18:1, 2-18:1) diacylglycerol (1-18:1, 2-18:1) acyltransferase, ER membrane
   diglyceride (1-18:1, 2-18:1) [endoplasmic reticulum membrane] + phosphatidylethanolamine (1-18:1, 2-18:1) [endoplasmic reticulum membrane] + 5.82379e-05 YNR008W [cytoplasm] -> triglyceride (1-18:1, 2-18:1, 3-18:1) [endoplasmic reticulum membrane] + 1-acylglycerophosphoethanolamine (18:1) [endoplasmic reticulum membrane]
   Genes: LRO1 [YNR008W]

1001. PC (1-16:0, 2-16:1) diacylglycerol (1-18:1, 2-18:1) acyltransferase, ER membrane
   diglyceride (1-18:1, 2-18:1) [endoplasmic reticulum membrane] + phosphatidylcholine (1-16:0, 2-16:1) [endoplasmic reticulum membrane] + 1.01381e-05 YNR008W [cytoplasm] -> triglyceride (1-18:1, 2-18:1, 3-16:1) [endoplasmic reticulum membrane] + 1-acylglycerophosphocholine (16:0) [endoplasmic reticulum membrane]
   Genes: LRO1 [YNR008W]

1002. 1-acylglycerophosphocholine (16:0) transport, ER membrane-lipid particle
   1-acylglycerophosphocholine (16:0) [endoplasmic reticulum membrane] <-> 1-acylglycerophosphocholine (16:0) [lipid particle]

1003. PC (1-16:1, 2-16:1) diacylglycerol (1-18:1, 2-18:1) acyltransferase, ER membrane
   diglyceride (1-18:1, 2-18:1) [endoplasmic reticulum membrane] + phosphatidylcholine (1-16:1, 2-16:1) [endoplasmic reticulum membrane] + 0.000131718 YNR008W [cytoplasm] -> triglyceride (1-18:1, 2-18:1, 3-16:1) [endoplasmic reticulum membrane] + 1-acylglycerophosphocholine (16:1) [endoplasmic reticulum membrane]
   Genes: LRO1 [YNR008W]

1004. 1-acylglycerophosphocholine (16:1) transport, ER membrane-lipid particle
   1-acylglycerophosphocholine (16:1) [endoplasmic reticulum membrane] <-> 1-acylglycerophosphocholine (16:1) [lipid particle]

1005. PC (1-18:0, 2-16:1) diacylglycerol (1-18:1, 2-18:1) acyltransferase, ER membrane
   diglyceride (1-18:1, 2-18:1) [endoplasmic reticulum membrane] + phosphatidylcholine (1-18:0, 2-16:1) [endoplasmic reticulum membrane] + 7.02759e-05 YNR008W [cytoplasm] -> triglyceride (1-18:1, 2-18:1, 3-16:1) [endoplasmic reticulum membrane] + 1-acylglycerophosphocholine (18:0) [endoplasmic reticulum membrane]
   Genes: LRO1 [YNR008W]

1006. 1-acylglycerophosphocholine (18:0) transport, ER membrane-lipid particle
   1-acylglycerophosphocholine (18:0) [endoplasmic reticulum membrane] <-> 1-acylglycerophosphocholine (18:0) [lipid particle]

1007. PC (1-18:1, 2-16:1) diacylglycerol (1-18:1, 2-18:1) acyltransferase, ER membrane
   diglyceride (1-18:1, 2-18:1) [endoplasmic reticulum membrane] + phosphatidylcholine (1-18:1, 2-16:1) [endoplasmic reticulum membrane] + 9.45349e-05 YNR008W [cytoplasm] -> triglyceride (1-18:1, 2-18:1, 3-16:1) [endoplasmic reticulum membrane] + 1-acylglycerophosphocholine (18:1) [endoplasmic reticulum membrane]
   Genes: LRO1 [YNR008W]

1008. PC (1-16:0, 2-18:1) diacylglycerol (1-18:1, 2-18:1) acyltransferase, ER membrane
   diglyceride (1-18:1, 2-18:1) [endoplasmic reticulum membrane] + phosphatidylcholine (1-16:0, 2-18:1) [endoplasmic reticulum membrane] + 7.74706e-05 YNR008W [cytoplasm] -> triglyceride (1-18:1, 2-18:1, 3-18:1) [endoplasmic reticulum membrane] + 1-acylglycerophosphocholine (16:0) [endoplasmic reticulum membrane]
   Genes: LRO1 [YNR008W]

1009. PC (1-16:1, 2-18:1) diacylglycerol (1-18:1, 2-18:1) acyltransferase, ER membrane
   diglyceride (1-18:1, 2-18:1) [endoplasmic reticulum membrane] + phosphatidylcholine (1-16:1, 2-18:1) [endoplasmic reticulum membrane] + 2.89235e-05 YNR008W [cytoplasm] -> triglyceride (1-18:1, 2-18:1, 3-18:1) [endoplasmic reticulum membrane] + 1-acylglycerophosphocholine (16:1) [endoplasmic reticulum membrane]
   Genes: LRO1 [YNR008W]

1010. PC (1-18:0, 2-18:1) diacylglycerol (1-18:1, 2-18:1) acyltransferase, ER membrane
   diglyceride (1-18:1, 2-18:1) [endoplasmic reticulum membrane] + phosphatidylcholine (1-18:0, 2-18:1) [endoplasmic reticulum membrane] + 8.26123e-06 YNR008W [cytoplasm] -> triglyceride (1-18:1, 2-18:1, 3-18:1) [endoplasmic reticulum membrane] + 1-acylglycerophosphocholine (18:0) [endoplasmic reticulum membrane]
   Genes: LRO1 [YNR008W]

1011. diglyceride (1-18:1, 2-18:1) transport, cytoplasm-ER membrane
   diglyceride (1-18:1, 2-18:1) [cytoplasm] <-> diglyceride (1-18:1, 2-18:1) [endoplasmic reticulum membrane]

1012. diglyceride (1-18:1, 2-18:1) [endoplasmic reticulum membrane] SLIME rxn
   diglyceride (1-18:1, 2-18:1) [endoplasmic reticulum membrane] -> 0.564934 C18:1 chain [cytoplasm] + 0.620998 diglyceride backbone [endoplasmic reticulum membrane]

1013. diglyceride transport
   diglyceride backbone [endoplasmic reticulum membrane] -> diglyceride backbone [cytoplasm]

1014. PC (1-18:0, 2-18:1) diacylglycerol (1-16:0, 2-16:1) acyltransferase, ER membrane
   diglyceride (1-16:0, 2-16:1) [endoplasmic reticulum membrane] + phosphatidylcholine (1-18:0, 2-18:1) [endoplasmic reticulum membrane] + 0.000147301 YNR008W [cytoplasm] -> triglyceride (1-16:0, 2-16:1, 3-18:1) [endoplasmic reticulum membrane] + 1-acylglycerophosphocholine (18:0) [endoplasmic reticulum membrane]
   Genes: LRO1 [YNR008W]

1015. PC (1-18:0, 2-18:1) diacylglycerol (1-16:1, 2-16:1) acyltransferase, ER membrane
   diglyceride (1-16:1, 2-16:1) [endoplasmic reticulum membrane] + phosphatidylcholine (1-18:0, 2-18:1) [endoplasmic reticulum membrane] + 3.55935e-05 YNR008W [cytoplasm] -> triglyceride (1-16:1, 2-16:1, 3-18:1) [endoplasmic reticulum membrane] + 1-acylglycerophosphocholine (18:0) [endoplasmic reticulum membrane]
   Genes: LRO1 [YNR008W]

1016. PC (1-18:0, 2-18:1) diacylglycerol (1-18:0, 2-16:1) acyltransferase, ER membrane
   diglyceride (1-18:0, 2-16:1) [endoplasmic reticulum membrane] + phosphatidylcholine (1-18:0, 2-18:1) [endoplasmic reticulum membrane] + 2.39882e-05 YNR008W [cytoplasm] -> triglyceride (1-18:0, 2-16:1, 3-18:1) [endoplasmic reticulum membrane] + 1-acylglycerophosphocholine (18:0) [endoplasmic reticulum membrane]
   Genes: LRO1 [YNR008W]

1017. PC (1-18:0, 2-18:1) diacylglycerol (1-18:1, 2-16:1) acyltransferase, ER membrane
   diglyceride (1-18:1, 2-16:1) [endoplasmic reticulum membrane] + phosphatidylcholine (1-18:0, 2-18:1) [endoplasmic reticulum membrane] + 0.000322664 YNR008W [cytoplasm] -> triglyceride (1-18:1, 2-16:1, 3-18:1) [endoplasmic reticulum membrane] + 1-acylglycerophosphocholine (18:0) [endoplasmic reticulum membrane]
   Genes: LRO1 [YNR008W]

1018. PC (1-18:0, 2-18:1) diacylglycerol (1-16:0, 2-18:1) acyltransferase, ER membrane
   diglyceride (1-16:0, 2-18:1) [endoplasmic reticulum membrane] + phosphatidylcholine (1-18:0, 2-18:1) [endoplasmic reticulum membrane] + 0.000122925 YNR008W [cytoplasm] -> triglyceride (1-16:0, 2-18:1, 3-18:1) [endoplasmic reticulum membrane] + 1-acylglycerophosphocholine (18:0) [endoplasmic reticulum membrane]
   Genes: LRO1 [YNR008W]

1019. PC (1-18:0, 2-18:1) diacylglycerol (1-16:1, 2-18:1) acyltransferase, ER membrane
   diglyceride (1-16:1, 2-18:1) [endoplasmic reticulum membrane] + phosphatidylcholine (1-18:0, 2-18:1) [endoplasmic reticulum membrane] + 8.89492e-05 YNR008W [cytoplasm] -> triglyceride (1-16:1, 2-18:1, 3-18:1) [endoplasmic reticulum membrane] + 1-acylglycerophosphocholine (18:0) [endoplasmic reticulum membrane]
   Genes: LRO1 [YNR008W]

1020. PC (1-18:0, 2-18:1) diacylglycerol (1-18:0, 2-18:1) acyltransferase, ER membrane
   diglyceride (1-18:0, 2-18:1) [endoplasmic reticulum membrane] + phosphatidylcholine (1-18:0, 2-18:1) [endoplasmic reticulum membrane] + 8.58133e-05 YNR008W [cytoplasm] -> triglyceride (1-18:0, 2-18:1, 3-18:1) [endoplasmic reticulum membrane] + 1-acylglycerophosphocholine (18:0) [endoplasmic reticulum membrane]
   Genes: LRO1 [YNR008W]

1021. PC phospholipase B (1-18:0, 2-18:1), ER membrane
   H2O [endoplasmic reticulum membrane] + phosphatidylcholine (1-18:0, 2-18:1) [endoplasmic reticulum membrane] + 7.18796e-05 YML059C [cytoplasm] -> H+ [endoplasmic reticulum membrane] + oleate [endoplasmic reticulum membrane] + 1-acylglycerophosphocholine (18:0) [endoplasmic reticulum membrane]
   Genes: NTE1 [YML059C]

1022. fatty-acid--CoA ligase (octadecenoate), ER membrane
   CoA [endoplasmic reticulum membrane] + ATP [endoplasmic reticulum membrane] + oleate [endoplasmic reticulum membrane] + 3.75697e-06 YMR246W [cytoplasm] -> oleoyl-CoA [endoplasmic reticulum membrane] + AMP [endoplasmic reticulum membrane] + diphosphate [endoplasmic reticulum membrane]
   Genes: FAA4 [YMR246W]

1023. acyl-CoA:sterol acyltransferase (oleoyl-CoA:episterol), ER membrane
   oleoyl-CoA [endoplasmic reticulum membrane] + episterol [endoplasmic reticulum membrane] + 0.000120236 YCR048W [cytoplasm] -> CoA [endoplasmic reticulum membrane] + episteryl oleate [endoplasmic reticulum membrane]
   Genes: ARE1 [YCR048W]

1024. acyl-CoA:sterol acyltransferase (oleoyl-CoA:episterol), ER membrane
   CoA [endoplasmic reticulum membrane] + episteryl oleate [endoplasmic reticulum membrane] + 0.00043307 YCR048W [cytoplasm] -> oleoyl-CoA [endoplasmic reticulum membrane] + episterol [endoplasmic reticulum membrane]
   Genes: ARE1 [YCR048W]

1025. acyl-CoA:sterol acyltransferase (oleoyl-CoA:ergosterol), ER membrane
   oleoyl-CoA [endoplasmic reticulum membrane] + ergosterol [endoplasmic reticulum membrane] + 8.22015e-05 YCR048W [cytoplasm] -> CoA [endoplasmic reticulum membrane] + ergosteryl oleate [endoplasmic reticulum membrane]
   Genes: ARE1 [YCR048W]

1026. ergosteryl oleate [endoplasmic reticulum membrane] SLIME rxn
   ergosteryl oleate [endoplasmic reticulum membrane] -> 0.282467 C18:1 chain [cytoplasm] + 0.661108 ergosterol ester backbone [endoplasmic reticulum membrane]

1027. ergosterol ester transport, ER membrane-cytoplasm
   ergosterol ester backbone [endoplasmic reticulum membrane] <-> ergosterol ester backbone [cytoplasm]

1028. ergosteryl oleate transport, ER membrane-lipid particle
   ergosteryl oleate [endoplasmic reticulum membrane] <-> ergosteryl oleate [lipid particle]

1029. ergosteryl ester hydrolase (18:1), lipid particle
   H2O [lipid particle] + ergosteryl oleate [lipid particle] + 5.88025e-05 YKL140W [cytoplasm] -> oleate [lipid particle] + H+ [lipid particle] + ergosterol [lipid particle]
   Genes: TGL1 [YKL140W]

1030. ergosterol transport
   ergosterol [cytoplasm] <-> ergosterol [lipid particle]

1031. ergosteryl ester hydrolase (18:1), lipid particle
   H2O [lipid particle] + ergosteryl oleate [lipid particle] + 7.02313e-05 YLL012W [cytoplasm] -> oleate [lipid particle] + H+ [lipid particle] + ergosterol [lipid particle]
   Genes: YEH1 [YLL012W]

1032. acyl-CoA:sterol acyltransferase (oleoyl-CoA:ergosterol), ER membrane
   oleoyl-CoA [endoplasmic reticulum membrane] + ergosterol [endoplasmic reticulum membrane] + 0.000168121 YNR019W [cytoplasm] -> CoA [endoplasmic reticulum membrane] + ergosteryl oleate [endoplasmic reticulum membrane]
   Genes: ARE2 [YNR019W]

1033. acyl-CoA:sterol acyltransferase (oleoyl-CoA:fecosterol), ER membrane
   oleoyl-CoA [endoplasmic reticulum membrane] + fecosterol [endoplasmic reticulum membrane] + 5.13833e-05 YCR048W [cytoplasm] -> CoA [endoplasmic reticulum membrane] + fecosteryl oleate [endoplasmic reticulum membrane]
   Genes: ARE1 [YCR048W]

1034. acyl-CoA:sterol acyltransferase (oleoyl-CoA:fecosterol), ER membrane
   CoA [endoplasmic reticulum membrane] + fecosteryl oleate [endoplasmic reticulum membrane] + 5.47127e-05 YCR048W [cytoplasm] -> oleoyl-CoA [endoplasmic reticulum membrane] + fecosterol [endoplasmic reticulum membrane]
   Genes: ARE1 [YCR048W]

1035. acyl-CoA:sterol acyltransferase (oleoyl-CoA:lanosterol), ER membrane
   oleoyl-CoA [endoplasmic reticulum membrane] + lanosterol [endoplasmic reticulum membrane] + 0.00019951 YCR048W [cytoplasm] -> CoA [endoplasmic reticulum membrane] + lanosteryl oleate [endoplasmic reticulum membrane]
   Genes: ARE1 [YCR048W]

1036. lanosteryl oleate transport, ER membrane-lipid particle
   lanosteryl oleate [endoplasmic reticulum membrane] <-> lanosteryl oleate [lipid particle]

1037. lanosteryl ester hydrolase (18:1), lipid particle
   H2O [lipid particle] + lanosteryl oleate [lipid particle] + 6.07698e-05 YLL012W [cytoplasm] -> oleate [lipid particle] + H+ [lipid particle] + lanosterol [lipid particle]
   Genes: YEH1 [YLL012W]

1038. lanosterol transport, ER membrane-lipid particle
   lanosterol [endoplasmic reticulum membrane] <-> lanosterol [lipid particle]

1039. acyl-CoA:sterol acyltransferase (oleoyl-CoA:zymosterol), ER membrane
   oleoyl-CoA [endoplasmic reticulum membrane] + zymosterol [endoplasmic reticulum membrane] + 0.00027714 YCR048W [cytoplasm] -> CoA [endoplasmic reticulum membrane] + zymosteryl oleate [endoplasmic reticulum membrane]
   Genes: ARE1 [YCR048W]

1040. acyl-CoA:sterol acyltransferase (oleoyl-CoA:zymosterol), ER membrane
   CoA [endoplasmic reticulum membrane] + zymosteryl oleate [endoplasmic reticulum membrane] + 0.00011037 YCR048W [cytoplasm] -> oleoyl-CoA [endoplasmic reticulum membrane] + zymosterol [endoplasmic reticulum membrane]
   Genes: ARE1 [YCR048W]

1041. fatty-acid--CoA ligase (octadecenoate), ER membrane
   oleoyl-CoA [endoplasmic reticulum membrane] + AMP [endoplasmic reticulum membrane] + diphosphate [endoplasmic reticulum membrane] + 1.97994e-06 YMR246W [cytoplasm] -> CoA [endoplasmic reticulum membrane] + ATP [endoplasmic reticulum membrane] + oleate [endoplasmic reticulum membrane]
   Genes: FAA4 [YMR246W]

1042. fatty-acid--CoA ligase (octadecenoate), ER membrane
   CoA [endoplasmic reticulum membrane] + ATP [endoplasmic reticulum membrane] + oleate [endoplasmic reticulum membrane] + 1.54645e-05 YOR317W [cytoplasm] -> oleoyl-CoA [endoplasmic reticulum membrane] + AMP [endoplasmic reticulum membrane] + diphosphate [endoplasmic reticulum membrane]
   Genes: FAA1 [YOR317W]

1043. fatty-acid--CoA ligase (octadecenoate), ER membrane
   oleoyl-CoA [endoplasmic reticulum membrane] + AMP [endoplasmic reticulum membrane] + diphosphate [endoplasmic reticulum membrane] + 3.31145e-06 YOR317W [cytoplasm] -> CoA [endoplasmic reticulum membrane] + ATP [endoplasmic reticulum membrane] + oleate [endoplasmic reticulum membrane]
   Genes: FAA1 [YOR317W]

1044. oleate transport, cytoplasm-ER membrane
   oleate [cytoplasm] <-> oleate [endoplasmic reticulum membrane]

1045. glycerol-3-phosphate acyltransferase (18:1), ER membrane
   oleoyl-CoA [endoplasmic reticulum membrane] + 2 H+ [endoplasmic reticulum membrane] + glycerol 3-phosphate [endoplasmic reticulum membrane] + 0.000123886 YKR067W [cytoplasm] -> CoA [endoplasmic reticulum membrane] + 1-acyl-sn-glycerol 3-phosphate (18:1) [endoplasmic reticulum membrane]
   Genes: GPT2 [YKR067W]

1046. 1-acyl-sn-glycerol-3-phosphate acyltransferase (1-18:1, 2-16:1), ER membrane
   palmitoleoyl-CoA(4-) [endoplasmic reticulum membrane] + 1-acyl-sn-glycerol 3-phosphate (18:1) [endoplasmic reticulum membrane] + 3.56016e-05 YOR175C [cytoplasm] -> CoA [endoplasmic reticulum membrane] + phosphatidate (1-18:1, 2-16:1) [endoplasmic reticulum membrane]
   Genes: ALE1 [YOR175C]

1047. CDP-diacylglycerol synthase (1-18:1, 2-16:1), ER membrane
   H+ [endoplasmic reticulum membrane] + phosphatidate (1-18:1, 2-16:1) [endoplasmic reticulum membrane] + CTP [endoplasmic reticulum membrane] + 6.15511e-05 YBR029C [cytoplasm] -> diphosphate [endoplasmic reticulum membrane] + CDP-diacylglycerol (1-18:1, 2-16:1) [endoplasmic reticulum membrane]
   Genes: CDS1 [YBR029C]

1048. CDP-diacylglycerol synthase (1-18:1, 2-16:1), ER membrane
   diphosphate [endoplasmic reticulum membrane] + CDP-diacylglycerol (1-18:1, 2-16:1) [endoplasmic reticulum membrane] + 1.92022e-05 YBR029C [cytoplasm] -> H+ [endoplasmic reticulum membrane] + phosphatidate (1-18:1, 2-16:1) [endoplasmic reticulum membrane] + CTP [endoplasmic reticulum membrane]
   Genes: CDS1 [YBR029C]

1049. phosphatidate (1-18:1, 2-16:1) transport, ER membrane-Golgi membrane
   phosphatidate (1-18:1, 2-16:1) [endoplasmic reticulum membrane] <-> phosphatidate (1-18:1, 2-16:1) [Golgi membrane]

1050. PA phosphatase (1-18:1, 2-16:1), Golgi membrane
   H2O [Golgi membrane] + phosphatidate (1-18:1, 2-16:1) [Golgi membrane] + 1.80057e-06 YDR503C [cytoplasm] -> phosphate [Golgi membrane] + 2 H+ [Golgi membrane] + diglyceride (1-18:1, 2-16:1) [Golgi membrane]
   Genes: LPP1 [YDR503C]

1051. phosphatidate (1-18:1, 2-16:1) transport, ER membrane-vacuolar membrane
   phosphatidate (1-18:1, 2-16:1) [endoplasmic reticulum membrane] <-> phosphatidate (1-18:1, 2-16:1) [vacuolar membrane]

1052. PA phosphatase (1-18:1, 2-16:1), vacuolar membrane
   H2O [vacuolar membrane] + phosphatidate (1-18:1, 2-16:1) [vacuolar membrane] + 0.000966786 YDR284C [cytoplasm] -> phosphate [vacuolar membrane] + 2 H+ [vacuolar membrane] + diglyceride (1-18:1, 2-16:1) [vacuolar membrane]
   Genes: DPP1 [YDR284C]

1053. phosphatidate (1-18:1, 2-16:1) transport, cell envelope-ER membrane
   phosphatidate (1-18:1, 2-16:1) [cell envelope] <-> phosphatidate (1-18:1, 2-16:1) [endoplasmic reticulum membrane]

1054. phosphatidate (1-18:1, 2-16:1) [endoplasmic reticulum membrane] SLIME rxn
   phosphatidate (1-18:1, 2-16:1) [endoplasmic reticulum membrane] -> 0.254413 C16:1 chain [cytoplasm] + 0.282467 C18:1 chain [cytoplasm] + 0.672924 phosphatidate backbone [endoplasmic reticulum membrane]

1055. CDP-diacylglycerol synthase (1-18:0, 2-16:1), ER membrane
   H+ [endoplasmic reticulum membrane] + phosphatidate (1-18:0, 2-16:1) [endoplasmic reticulum membrane] + CTP [endoplasmic reticulum membrane] + 1.18349e-05 YBR029C [cytoplasm] -> diphosphate [endoplasmic reticulum membrane] + CDP-diacylglycerol (1-18:0, 2-16:1) [endoplasmic reticulum membrane]
   Genes: CDS1 [YBR029C]

1056. CDP-diacylglycerol synthase (1-18:0, 2-16:1), ER membrane
   diphosphate [endoplasmic reticulum membrane] + CDP-diacylglycerol (1-18:0, 2-16:1) [endoplasmic reticulum membrane] + 2.46992e-05 YBR029C [cytoplasm] -> H+ [endoplasmic reticulum membrane] + phosphatidate (1-18:0, 2-16:1) [endoplasmic reticulum membrane] + CTP [endoplasmic reticulum membrane]
   Genes: CDS1 [YBR029C]

1057. phosphatidate (1-18:0, 2-16:1) transport, ER membrane-Golgi membrane
   phosphatidate (1-18:0, 2-16:1) [endoplasmic reticulum membrane] <-> phosphatidate (1-18:0, 2-16:1) [Golgi membrane]

1058. PA phosphatase (1-18:0, 2-16:1), Golgi membrane
   H2O [Golgi membrane] + phosphatidate (1-18:0, 2-16:1) [Golgi membrane] + 4.46924e-06 YDR503C [cytoplasm] -> phosphate [Golgi membrane] + 2 H+ [Golgi membrane] + diglyceride (1-18:0, 2-16:1) [Golgi membrane]
   Genes: LPP1 [YDR503C]

1059. phosphatidate (1-18:0, 2-16:1) transport, ER membrane-vacuolar membrane
   phosphatidate (1-18:0, 2-16:1) [endoplasmic reticulum membrane] <-> phosphatidate (1-18:0, 2-16:1) [vacuolar membrane]

1060. PA phosphatase (1-18:0, 2-16:1), vacuolar membrane
   H2O [vacuolar membrane] + phosphatidate (1-18:0, 2-16:1) [vacuolar membrane] + 0.000302702 YDR284C [cytoplasm] -> phosphate [vacuolar membrane] + 2 H+ [vacuolar membrane] + diglyceride (1-18:0, 2-16:1) [vacuolar membrane]
   Genes: DPP1 [YDR284C]

1061. phosphatidate (1-18:0, 2-16:1) transport, cell envelope-ER membrane
   phosphatidate (1-18:0, 2-16:1) [cell envelope] <-> phosphatidate (1-18:0, 2-16:1) [endoplasmic reticulum membrane]

1062. phosphatidate (1-18:0, 2-16:1) [endoplasmic reticulum membrane] SLIME rxn
   phosphatidate (1-18:0, 2-16:1) [endoplasmic reticulum membrane] -> 0.284483 C18:0 chain [cytoplasm] + 0.254413 C16:1 chain [cytoplasm] + 0.67494 phosphatidate backbone [endoplasmic reticulum membrane]

1063. CDP-diacylglycerol synthase (1-16:0, 2-18:1), ER membrane
   H+ [endoplasmic reticulum membrane] + phosphatidate (1-16:0, 2-18:1) [endoplasmic reticulum membrane] + CTP [endoplasmic reticulum membrane] + 2.04341e-05 YBR029C [cytoplasm] -> diphosphate [endoplasmic reticulum membrane] + CDP-diacylglycerol (1-16:0, 2-18:1) [endoplasmic reticulum membrane]
   Genes: CDS1 [YBR029C]

1064. CDP-diacylglycerol synthase (1-16:0, 2-18:1), ER membrane
   diphosphate [endoplasmic reticulum membrane] + CDP-diacylglycerol (1-16:0, 2-18:1) [endoplasmic reticulum membrane] + 7.90865e-05 YBR029C [cytoplasm] -> H+ [endoplasmic reticulum membrane] + phosphatidate (1-16:0, 2-18:1) [endoplasmic reticulum membrane] + CTP [endoplasmic reticulum membrane]
   Genes: CDS1 [YBR029C]

1065. phosphatidate (1-16:0, 2-18:1) transport, ER membrane-Golgi membrane
   phosphatidate (1-16:0, 2-18:1) [endoplasmic reticulum membrane] <-> phosphatidate (1-16:0, 2-18:1) [Golgi membrane]

1066. PA phosphatase (1-16:0, 2-18:1), Golgi membrane
   H2O [Golgi membrane] + phosphatidate (1-16:0, 2-18:1) [Golgi membrane] + 1.08232e-06 YDR503C [cytoplasm] -> phosphate [Golgi membrane] + 2 H+ [Golgi membrane] + diglyceride (1-16:0, 2-18:1) [Golgi membrane]
   Genes: LPP1 [YDR503C]

1067. phosphatidate (1-16:0, 2-18:1) transport, ER membrane-vacuolar membrane
   phosphatidate (1-16:0, 2-18:1) [endoplasmic reticulum membrane] <-> phosphatidate (1-16:0, 2-18:1) [vacuolar membrane]

1068. PA phosphatase (1-16:0, 2-18:1), vacuolar membrane
   H2O [vacuolar membrane] + phosphatidate (1-16:0, 2-18:1) [vacuolar membrane] + 0.000179864 YDR284C [cytoplasm] -> phosphate [vacuolar membrane] + 2 H+ [vacuolar membrane] + diglyceride (1-16:0, 2-18:1) [vacuolar membrane]
   Genes: DPP1 [YDR284C]

1069. phosphatidate (1-16:0, 2-18:1) transport, cell envelope-ER membrane
   phosphatidate (1-16:0, 2-18:1) [cell envelope] <-> phosphatidate (1-16:0, 2-18:1) [endoplasmic reticulum membrane]

1070. phosphatidate (1-16:0, 2-18:1) [endoplasmic reticulum membrane] SLIME rxn
   phosphatidate (1-16:0, 2-18:1) [endoplasmic reticulum membrane] -> 0.256429 C16:0 chain [cytoplasm] + 0.282467 C18:1 chain [cytoplasm] + 0.67494 phosphatidate backbone [endoplasmic reticulum membrane]

1071. CDP-diacylglycerol synthase (1-18:0, 2-18:1), ER membrane
   H+ [endoplasmic reticulum membrane] + phosphatidate (1-18:0, 2-18:1) [endoplasmic reticulum membrane] + CTP [endoplasmic reticulum membrane] + 2.79629e-05 YBR029C [cytoplasm] -> diphosphate [endoplasmic reticulum membrane] + CDP-diacylglycerol (1-18:0, 2-18:1) [endoplasmic reticulum membrane]
   Genes: CDS1 [YBR029C]

1072. CDP-diacylglycerol synthase (1-18:0, 2-18:1), ER membrane
   diphosphate [endoplasmic reticulum membrane] + CDP-diacylglycerol (1-18:0, 2-18:1) [endoplasmic reticulum membrane] + 2.26128e-05 YBR029C [cytoplasm] -> H+ [endoplasmic reticulum membrane] + phosphatidate (1-18:0, 2-18:1) [endoplasmic reticulum membrane] + CTP [endoplasmic reticulum membrane]
   Genes: CDS1 [YBR029C]

1073. phosphatidate (1-18:0, 2-18:1) transport, ER membrane-Golgi membrane
   phosphatidate (1-18:0, 2-18:1) [endoplasmic reticulum membrane] <-> phosphatidate (1-18:0, 2-18:1) [Golgi membrane]

1074. PA phosphatase (1-18:0, 2-18:1), Golgi membrane
   H2O [Golgi membrane] + phosphatidate (1-18:0, 2-18:1) [Golgi membrane] + 4.61001e-06 YDR503C [cytoplasm] -> phosphate [Golgi membrane] + 2 H+ [Golgi membrane] + diglyceride (1-18:0, 2-18:1) [Golgi membrane]
   Genes: LPP1 [YDR503C]

1075. phosphatidate (1-18:0, 2-18:1) transport, ER membrane-vacuolar membrane
   phosphatidate (1-18:0, 2-18:1) [endoplasmic reticulum membrane] <-> phosphatidate (1-18:0, 2-18:1) [vacuolar membrane]

1076. PA phosphatase (1-18:0, 2-18:1), vacuolar membrane
   H2O [vacuolar membrane] + phosphatidate (1-18:0, 2-18:1) [vacuolar membrane] + 0.000430543 YDR284C [cytoplasm] -> phosphate [vacuolar membrane] + 2 H+ [vacuolar membrane] + diglyceride (1-18:0, 2-18:1) [vacuolar membrane]
   Genes: DPP1 [YDR284C]

1077. phosphatidate (1-18:0, 2-18:1) transport, cell envelope-ER membrane
   phosphatidate (1-18:0, 2-18:1) [cell envelope] <-> phosphatidate (1-18:0, 2-18:1) [endoplasmic reticulum membrane]

1078. phosphatidate (1-18:0, 2-18:1) [endoplasmic reticulum membrane] SLIME rxn
   phosphatidate (1-18:0, 2-18:1) [endoplasmic reticulum membrane] -> 0.284483 C18:0 chain [cytoplasm] + 0.282467 C18:1 chain [cytoplasm] + 0.702993 phosphatidate backbone [endoplasmic reticulum membrane]

1079. DAG kinase (1-16:0, 2-18:1), ER membrane
   H+ [endoplasmic reticulum membrane] + diglyceride (1-16:0, 2-18:1) [endoplasmic reticulum membrane] + CTP [endoplasmic reticulum membrane] + 0.000126612 YOR311C [cytoplasm] -> phosphatidate (1-16:0, 2-18:1) [endoplasmic reticulum membrane] + CDP [endoplasmic reticulum membrane]
   Genes: DGK1 [YOR311C]

1080. DAG kinase (1-18:0, 2-18:1), ER membrane
   H+ [endoplasmic reticulum membrane] + diglyceride (1-18:0, 2-18:1) [endoplasmic reticulum membrane] + CTP [endoplasmic reticulum membrane] + 0.000511079 YOR311C [cytoplasm] -> phosphatidate (1-18:0, 2-18:1) [endoplasmic reticulum membrane] + CDP [endoplasmic reticulum membrane]
   Genes: DGK1 [YOR311C]

1081. CTP transport, cytoplasm-ER membrane
   CTP [cytoplasm] <-> CTP [endoplasmic reticulum membrane]

1082. PS synthase (1-18:0, 2-18:1), ER membrane
   CDP-diacylglycerol (1-18:0, 2-18:1) [endoplasmic reticulum membrane] + L-serine [endoplasmic reticulum membrane] + 2.25434e-05 YER026C [cytoplasm] -> 2 H+ [endoplasmic reticulum membrane] + CMP [endoplasmic reticulum membrane] + phosphatidyl-L-serine (1-18:0, 2-18:1) [endoplasmic reticulum membrane]
   Genes: CHO1 [YER026C]

1083. phosphatidyl-L-serine (1-18:0, 2-18:1) [endoplasmic reticulum membrane] SLIME rxn
   phosphatidyl-L-serine (1-18:0, 2-18:1) [endoplasmic reticulum membrane] -> 0.284483 C18:0 chain [cytoplasm] + 0.282467 C18:1 chain [cytoplasm] + 0.790072 phosphatidyl-L-serine backbone [endoplasmic reticulum membrane]

1084. phosphatidyl-L-serine (1-18:0, 2-18:1) transport, ER membrane-mitochondrial membrane
   phosphatidyl-L-serine (1-18:0, 2-18:1) [endoplasmic reticulum membrane] <-> phosphatidyl-L-serine (1-18:0, 2-18:1) [mitochondrial membrane]

1085. phosphatidyl-L-serine (1-18:0, 2-18:1) transport, ER membrane-Golgi membrane
   phosphatidyl-L-serine (1-18:0, 2-18:1) [endoplasmic reticulum membrane] -> phosphatidyl-L-serine (1-18:0, 2-18:1) [Golgi membrane]
   Genes: NEO1 [YIL048W]

1086. phosphatidyl-L-serine (1-18:0, 2-18:1) transport, ER membrane-Golgi membrane
   phosphatidyl-L-serine (1-18:0, 2-18:1) [Golgi membrane] -> phosphatidyl-L-serine (1-18:0, 2-18:1) [endoplasmic reticulum membrane]
   Genes: NEO1 [YIL048W]

1087. phosphatidyl-L-serine (1-18:0, 2-18:1) transport, ER membrane-Golgi membrane
   phosphatidyl-L-serine (1-18:0, 2-18:1) [endoplasmic reticulum membrane] -> phosphatidyl-L-serine (1-18:0, 2-18:1) [Golgi membrane]
   Genes: DNF3 [YMR162C]

1088. phosphatidyl-L-serine (1-18:0, 2-18:1) transport, ER membrane-Golgi membrane
   phosphatidyl-L-serine (1-18:0, 2-18:1) [Golgi membrane] -> phosphatidyl-L-serine (1-18:0, 2-18:1) [endoplasmic reticulum membrane]
   Genes: DNF3 [YMR162C]

1089. phosphatidyl-L-serine (1-18:0, 2-18:1) transport, ER membrane-vacuolar membrane
   phosphatidyl-L-serine (1-18:0, 2-18:1) [endoplasmic reticulum membrane] <-> phosphatidyl-L-serine (1-18:0, 2-18:1) [vacuolar membrane]

1090. phosphatidyl-L-serine (1-18:0, 2-18:1) transport, ER membrane-cell envelope
   phosphatidyl-L-serine (1-18:0, 2-18:1) [endoplasmic reticulum membrane] -> phosphatidyl-L-serine (1-18:0, 2-18:1) [cell envelope]
   Genes: NEO1 [YIL048W]

1091. phosphatidyl-L-serine (1-18:0, 2-18:1) transport, ER membrane-cell envelope
   phosphatidyl-L-serine (1-18:0, 2-18:1) [cell envelope] -> phosphatidyl-L-serine (1-18:0, 2-18:1) [endoplasmic reticulum membrane]
   Genes: NEO1 [YIL048W]

1092. PI synthase (1-18:0, 2-18:1), ER membrane
   CDP-diacylglycerol (1-18:0, 2-18:1) [endoplasmic reticulum membrane] + myo-inositol [endoplasmic reticulum membrane] + 1.21379e-05 YPR113W [cytoplasm] -> 2 H+ [endoplasmic reticulum membrane] + CMP [endoplasmic reticulum membrane] + 1-phosphatidyl-1D-myo-inositol (1-18:0, 2-18:1) [endoplasmic reticulum membrane]
   Genes: PIS1 [YPR113W]

1093. lysoPI acyltransferase (1-18:0, 2-18:1), ER membrane
   CoA [endoplasmic reticulum membrane] + 1-phosphatidyl-1D-myo-inositol (1-18:0, 2-18:1) [endoplasmic reticulum membrane] + 5.73302e-05 YBR042C [cytoplasm] -> stearoyl-CoA [endoplasmic reticulum membrane] + sn-2-acyl-1-lysophosphatidylinositol (18:1) [endoplasmic reticulum membrane]
   Genes: CST26 [YBR042C]

1094. elongase II or III (3-oxoicosanoyl-CoA)
   malonyl-CoA [endoplasmic reticulum membrane] + H+ [endoplasmic reticulum membrane] + stearoyl-CoA [endoplasmic reticulum membrane] + 0.000335603 YCR034W [cytoplasm] -> CoA [endoplasmic reticulum membrane] + CO2 [endoplasmic reticulum membrane] + 3-oxoicosanoyl-CoA [endoplasmic reticulum membrane]
   Genes: ELO2 [YCR034W]

1095. B-ketoacyl-CoA reductase (3-hydroxyicosanoyl-CoA)
   H+ [endoplasmic reticulum membrane] + 3-oxoicosanoyl-CoA [endoplasmic reticulum membrane] + NADPH [endoplasmic reticulum membrane] + 0.000126754 YBR159W [cytoplasm] -> NADP(+) [endoplasmic reticulum membrane] + 3-hydroxyicosanoyl-CoA [endoplasmic reticulum membrane]
   Genes: IFA38 [YBR159W]